One subsystem of The Consensus Genome-Scale Metabolic Model of Yeast (hongzhonglu/digital_cell_course), a genome-scale metabolic model of Saccharomyces cerevisiae S288C: 9 reactions and 7 genes.

1. 4-amino-4-deoxychorismate synthase, EC 2.6.1.85
   chorismate + L-glutamine => 4-amino-4-deoxychorismate + L-glutamate  (cytoplasm)
   Genes: ABZ1

2. 4-aminobenzoate synthase, EC 4.1.3.38
   4-amino-4-deoxychorismate => 4-aminobenzoate + H+ + pyruvate  (cytoplasm)
   Genes: ABZ2

3. dihydrofolate synthase, EC 6.3.2.12
   7,8-dihydropteroate + ATP + L-glutamate => ADP + dihydrofolic acid + H+ + phosphate  (cytoplasm)
   Genes: FOL3
   Evidence: PMID 11731153
   Note: MetaNetX ID curated (PR #220)

4. dihydrofolate reductase, EC 1.5.1.3
   dihydrofolic acid + H+ + NADPH => NADP(+) + THF  (cytoplasm)
   Genes: DFR1

5. dihydroneopterin aldolase, EC 2.5.1.15, 2.7.6.3, 4.1.2.25
   7,8-dihydroneopterin => 2-amino-6-(hydroxymethyl)-7,8-dihydropteridin-4-ol + glycolaldehyde  (mitochondrion)
   Genes: FOL1

6. dihydropteroate synthase, EC 2.5.1.15, 2.7.6.3, 4.1.2.25
   2-amino-6-(hydroxymethyl)-7,8-dihydropteridin-4-ol + 4-aminobenzoate => 7,8-dihydropteroate + H2O  (mitochondrion)
   Genes: FOL1
   Note: MetaNetX ID curated (PR #220)

7. GTP cyclohydrolase I, EC 3.5.4.16
   GTP + H2O => 7,8-dihydroneopterin 3'-triphosphate + formate + H+  (cytoplasm)
   Genes: FOL2

8. alkaline phosphatase (dihydroneopterin), EC 3.1.3.1, 3.1.3.54, 3.1.7.6
   7,8-dihydroneopterin 3'-triphosphate + 3 H2O => 7,8-dihydroneopterin + 2 H+ + 3 phosphate  (cytoplasm)
   Genes: PHO8
   Note: MetaNetX ID curated (PR #220)

9. dihydroneopterin triphosphate pyrophosphatase
   7,8-dihydroneopterin 3'-triphosphate + H2O => 7,8-dihydroneopterin 3'-phosphate + diphosphate + H+  (cytoplasm)

Genes: ABZ1, ABZ2, PHO8, DFR1, FOL3, FOL1, FOL2

Subsystem: Folate biosynthesis